Reactions with no subsystem in Shewanella sp. (part 1 of 4)
Subsystem of Shewanella_sp._MR-4_SEED_model (yw595/SEED), a genome-scale metabolic model of Shewanella sp.. It holds 631 reactions and 290 genes.

reaction | equation | compartment | EC | gene rule | PMID
FACOAL170(ISO) | ATP + CoA + H+ + fa11 -> PPi + AMP + fa11coa | cytosol | 6.2.1.3 | (peg.2072) or (peg.2169) or (peg.2414) or (peg.3428) or (peg.80) or (peg.834) | -
isoheptadecanoyl-1-acylglycerol-3-phosphate O-acyltransferase | fa11coa + 1-isoheptadecanoyl-sn-glycerol 3-phosphate -> CoA + 1,2-diisoheptadecanoyl-sn-glycerol 3-phosphate | cytosol | 2.3.1.51 | (peg.171) or (peg.545) | -
isoheptadecanoyl-Diacylglycerol kinase | ATP + 1,2-Diisoheptadecanoyl-sn-glycerol <-> ADP + 1,2-diisoheptadecanoyl-sn-glycerol 3-phosphate | cytosol | 2.7.1.107 | peg.2085 | -
isoheptadecanoyl-phosphatidate cytidylyltransferase | CTP + 1,2-diisoheptadecanoyl-sn-glycerol 3-phosphate <-> PPi + CDP-1,2-diisoheptadecanoylglycerol | cytosol | 2.7.7.41 | peg.2503 | -
isoheptadecanoyl-CDPdiacylglycerol:sn-glycerol-3-phosphate 3-phosphatidyltransferase | Glycerol-3-phosphate + CDP-1,2-diisoheptadecanoylglycerol <-> CMP + Diisoheptadecanoylphosphatidylglycerophosphate | cytosol | 2.7.8.5 | peg.1480 | -
isoheptadecanoyl-Phosphatidylglycerophosphate phosphohydrolase | H2O + Diisoheptadecanoylphosphatidylglycerophosphate -> Phosphate + H+ + Diisoheptadecanoylphosphatidylglycerol | cytosol | 3.1.3.27 | peg.1051 | -
isoheptadecanoyl-cardiolipin synthase | 2 Diisoheptadecanoylphosphatidylglycerol <-> Glycerol + Isoheptadecanoylcardiolipin (B. subtilis) | cytosol | - | peg.1307 | -
isohexadecanoyl-cardiolipin synthase | 2 Diisohexadecanoylphosphatidylglycerol <-> Glycerol + Isohexadecanoylcardiolipin (B. subtilis) | cytosol | - | peg.1307 | -
isopentadecanoyl-cardiolipin synthase | 2 Diisopentadecanoylphosphatidylglycerol <-> Glycerol + Isopentadecanoylcardiolipin (B. subtilis) | cytosol | - | peg.1307 | -
isotetradecanoyl-cardiolipin synthase | 2 Diisotetradecanoylphosphatidylglycerol <-> Glycerol + Isotetradecanoylcardiolipin (B. subtilis) | cytosol | - | peg.1307 | -
palmitoyl-cardiolipin synthase | 2 Phosphatidylglycerol dihexadecanoyl <-> Glycerol + Palmitoylcardiolipin (B. subtilis) | cytosol | - | peg.1307 | -
Glycerophosphodiester phosphodiesterase (Glycerophosphoglycerol) | H2O + Glycerophosphoglycerol <-> Glycerol-3-phosphate + Glycerol | cytosol | 3.1.4.46 | (peg.3135) or (peg.561) | -
Lysophospholipase L1 (2-acylglycerophosphotidate, n-C16:1) (periplasm) | H2O + 1-hexadec-9-enoyl-sn-glycerol 3-phosphate <-> H+ + Glycerol-3-phosphate + hexadecenoate | cytosol | 3.1.1.5 | peg.3716 | -
Lysophospholipase L2 (2-acylglycerophosphotidate, n-C18:1) | H2O + 2-octadec-11-enoyl-sn-glycerol 3-phosphate <-> H+ + Glycerol-3-phosphate + octadecenoate | cytosol | 3.1.1.5 | peg.3716 | -
Phosphatidylglycerol synthase (n-C18:0) | Glycerol-3-phosphate + CDP-1,2-dioctadecanoylglycerol <-> CMP + Phosphatidylglycerophosphate dioctadecanoyl | cytosol | 2.7.8.5 | peg.1480 | -
phosphatidylglycerol phosphate phosphatase (n-C18:0) | H2O + Phosphatidylglycerophosphate dioctadecanoyl -> Phosphate + H+ + Phosphatidylglycerol dioctadecanoyl | cytosol | 3.1.3.27 | peg.1051 | -
Phospholipase A2 (phosphatidylglycerol, n-C18:0) (periplasm) | H2O + Phosphatidylglycerol dioctadecanoyl <-> H+ + ocdca + 1-Acyl-sn-glycero-3-phosphoglycerol octadecanoyl | cytosol | 3.1.1.4 | peg.2914 | -
Octadecanoate transport via proton symport | H+ [extracellular] + ocdca [extracellular] <-> H+ [cytosol] + ocdca [cytosol] | several | - | (peg.1331) or (peg.3395) | -
Phospholipase A2 (phosphatidate, n-C18:0) (periplasm) | H2O + 1,2-dioctadecanoyl-sn-glycerol 3-phosphate <-> H+ + ocdca + 1-octadecanoyl-sn-glycerol 3-phosphate | cytosol | 3.1.1.4 | peg.2914 | -
fatty-acid--CoA ligase (octadecanoate) | ATP + CoA + H+ + ocdca -> PPi + AMP + strcoa | cytosol | 6.2.1.3 | (peg.2072) or (peg.2169) or (peg.2414) or (peg.3428) or (peg.80) or (peg.834) | -
stearoyl-1-acylglycerol-3-phosphate O-acyltransferase | strcoa + 1-octadecanoyl-sn-glycerol 3-phosphate -> CoA + 1,2-dioctadecanoyl-sn-glycerol 3-phosphate | cytosol | 2.3.1.51 | (peg.171) or (peg.545) | -
CDP-diacylglycerol synthetase (n-C18:0) | CTP + 1,2-dioctadecanoyl-sn-glycerol 3-phosphate <-> PPi + CDP-1,2-dioctadecanoylglycerol | cytosol | 2.7.7.41 | peg.2503 | -
Phosphatidylserine syntase (n-C18:0) | L-Serine + CDP-1,2-dioctadecanoylglycerol -> CMP + H+ + phosphatidylserine dioctadecanoyl | cytosol | 2.7.8.8 | (peg.1841) or (peg.2835) | -
Phosphatidylserine decarboxylase (n-C18:0) | 2 H+ + phosphatidylserine dioctadecanoyl <-> CO2 + phosphatidylethanolamine dioctadecanoyl | cytosol | 4.1.1.65 | peg.565 | -
Phospholipase A1 (phosphatidylethanolamine, n-C18:0) (periplasm) | H2O + phosphatidylethanolamine dioctadecanoyl <-> H+ + ocdca + 2-Acyl-sn-glycero-3-phosphoethanolamine (n-C18:0) | cytosol | 3.1.1.32 | peg.2914 | -
Phospholipase A1 (phosphatidate, n-C18:0) (periplasm) | H2O + 1,2-dioctadecanoyl-sn-glycerol 3-phosphate <-> H+ + ocdca + 2-octadecanoyl-sn-glycerol 3-phosphate | cytosol | 3.1.1.32 | peg.2914 | -
Phospholipase A1 (phosphatidylglycerol, n-C18:0) (periplasm) | H2O + Phosphatidylglycerol dioctadecanoyl <-> H+ + ocdca + 2-Acyl-sn-glycero-3-phosphoglycerol octadecanoyl | cytosol | 3.1.1.32 | peg.2914 | -
Lysophospholipase L2 (2-acylglycerophosphotidate, n-C18:0) | H2O + 2-octadecanoyl-sn-glycerol 3-phosphate <-> H+ + Glycerol-3-phosphate + ocdca | cytosol | 3.1.1.5 | peg.3716 | -
glycerol-3-phosphate acyltransferase (C14:0) | Glycerol-3-phosphate + Myristoyl-ACP -> ACP + 1-tetradecanoyl-sn-glycerol 3-phosphate | cytosol | 2.3.1.15 | (peg.2278 and peg.2755) or (peg.3593) | -
2-methylpropionyl-CoA:[acyl-carrier-protein] transferase | Isobutyryl-CoA + ACP <-> CoA + isobutyryl-ACP | cytosol | 2.3.1.0 | peg.2276 | -
2-methylpropionyl-ACP:malonyl-[acyl-carrier-protein] C-acyltransferase (decarboxylating) | H+ + Malonyl-acyl-carrierprotein- + isobutyryl-ACP -> CO2 + ACP + 4-methyl-3-oxo-pentanoyl-ACP | cytosol | 2.3.1.0 | (peg.2273 and peg.2277) or (peg.2273 and peg.2416) | -
3-methylbutanoyl-CoA:[acyl-carrier-protein] transferase | Isovaleryl-CoA + ACP <-> CoA + isovaleryl-ACP | cytosol | 2.3.1.0 | peg.2276 | -
3-methylbutanoyl-ACP:malonyl-[acyl-carrier-protein] C-acyltransferase (decarboxylating) | H+ + Malonyl-acyl-carrierprotein- + isovaleryl-ACP -> CO2 + ACP + 5-methyl-3-oxo-hexanoyl-ACP | cytosol | 2.3.1.0 | (peg.2273 and peg.2277) or (peg.2273 and peg.2416) | -
14-methyl-pentadecanoyl-ACP:[acyl-carrier-protein] transferase | CoA + 14-methyl-pentadecanoyl-ACP <-> fa6coa + ACP | cytosol | 2.3.1.0 | peg.2276 | -
isohexadecanoyl-1-acylglycerol-3-phosphate O-acyltransferase | fa6coa + 1-isohexadecanoyl-sn-glycerol 3-phosphate -> CoA + 1,2-diisohexadecanoyl-sn-glycerol 3-phosphate | cytosol | 2.3.1.51 | (peg.171) or (peg.545) | -
isohexadecanoyl-phosphatidate cytidylyltransferase | CTP + 1,2-diisohexadecanoyl-sn-glycerol 3-phosphate <-> PPi + CDP-1,2-diisohexadecanoylglycerol | cytosol | 2.7.7.41 | peg.2503 | -
isohexadecanoyl-CDPdiacylglycerol:sn-glycerol-3-phosphate 3-phosphatidyltransferase | Glycerol-3-phosphate + CDP-1,2-diisohexadecanoylglycerol <-> CMP + Diisohexadecanoylphosphatidylglycerophosphate | cytosol | 2.7.8.5 | peg.1480 | -
isohexadecanoyl-Phosphatidylglycerophosphate phosphohydrolase | H2O + Diisohexadecanoylphosphatidylglycerophosphate -> Phosphate + H+ + Diisohexadecanoylphosphatidylglycerol | cytosol | 3.1.3.27 | peg.1051 | -
isohexadecanoyl-CDPdiacylglycerol-serine O-phosphatidyltransferase | L-Serine + CDP-1,2-diisohexadecanoylglycerol -> CMP + H+ + Diisohexadecanoylphosphatidylserine | cytosol | 2.7.8.8 | (peg.1841) or (peg.2835) | -
isohexadecanoyl-phosphatidylserine decarboxylase | 2 H+ + Diisohexadecanoylphosphatidylserine <-> CO2 + Diisohexadecanoylphosphatidylethanolamine | cytosol | 4.1.1.65 | peg.565 | -
isohexadecanoyl-Diacylglycerol kinase | ATP + 1,2-Diisohexadecanoyl-sn-glycerol <-> ADP + 1,2-diisohexadecanoyl-sn-glycerol 3-phosphate | cytosol | 2.7.1.107 | peg.2085 | -
isohexadecanoyl-glycerol-3-phosphate O-acyltransferase | Glycerol-3-phosphate + fa6coa -> CoA + 1-isohexadecanoyl-sn-glycerol 3-phosphate | cytosol | 2.3.1.15 | (peg.2278 and peg.2755) or (peg.3593) | -
12-methyl-tridecanoyl-ACP:[acyl-carrier-protein] transferase | CoA + 12-methyl-tridecanoyl-ACP <-> fa1coa + ACP | cytosol | 2.3.1.0 | peg.2276 | -
isotetradecanoyl-glycerol-3-phosphate O-acyltransferase | Glycerol-3-phosphate + fa1coa -> CoA + 1-isotetradecanoyl-sn-glycerol 3-phosphate | cytosol | 2.3.1.15 | (peg.2278 and peg.2755) or (peg.3593) | -
isotetradecanoyl-1-acylglycerol-3-phosphate O-acyltransferase | fa1coa + 1-isotetradecanoyl-sn-glycerol 3-phosphate -> CoA + 1,2-diisotetradecanoyl-sn-glycerol 3-phosphate | cytosol | 2.3.1.51 | (peg.171) or (peg.545) | -
isotetradecanoyl-Diacylglycerol kinase | ATP + 1,2-Diisotetradecanoyl-sn-glycerol <-> ADP + 1,2-diisotetradecanoyl-sn-glycerol 3-phosphate | cytosol | 2.7.1.107 | peg.2085 | -
isotetradecanoyl-phosphatidate cytidylyltransferase | CTP + 1,2-diisotetradecanoyl-sn-glycerol 3-phosphate <-> PPi + CDP-1,2-diisotetradecanoylglycerol | cytosol | 2.7.7.41 | peg.2503 | -
isotetradecanoyl-CDPdiacylglycerol:sn-glycerol-3-phosphate 3-phosphatidyltransferase | Glycerol-3-phosphate + CDP-1,2-diisotetradecanoylglycerol <-> CMP + Diisotetradecanoylphosphatidylglycerophosphate | cytosol | 2.7.8.5 | peg.1480 | -
isotetradecanoyl-Phosphatidylglycerophosphate phosphohydrolase | H2O + Diisotetradecanoylphosphatidylglycerophosphate -> Phosphate + H+ + Diisotetradecanoylphosphatidylglycerol | cytosol | 3.1.3.27 | peg.1051 | -
isotetradecanoyl-CDPdiacylglycerol-serine O-phosphatidyltransferase | L-Serine + CDP-1,2-diisotetradecanoylglycerol -> CMP + H+ + Diisotetradecanoylphosphatidylserine | cytosol | 2.7.8.8 | (peg.1841) or (peg.2835) | -
isotetradecanoyl-phosphatidylserine decarboxylase | 2 H+ + Diisotetradecanoylphosphatidylserine <-> CO2 + Diisotetradecanoylphosphatidylethanolamine | cytosol | 4.1.1.65 | peg.565 | -
hexadecanoyl-ACP:[acyl-carrier-protein] transferase | CoA + hexadecanoyl-acp <-> Palmitoyl-CoA + ACP | cytosol | 2.3.1.2 | peg.2276 | -
palmitoyl-glycerol-3-phosphate O-acyltransferase | Glycerol-3-phosphate + Palmitoyl-CoA -> CoA + 1-hexadecanoyl-sn-glycerol 3-phosphate | cytosol | 2.3.1.15 | (peg.2278 and peg.2755) or (peg.3593) | -
Phospholipase A2 (phosphatidate, n-C16:0) (periplasm) | H2O + 1,2-dihexadecanoyl-sn-glycerol 3-phosphate <-> H+ + Palmitate + 1-hexadecanoyl-sn-glycerol 3-phosphate | cytosol | 3.1.1.4 | peg.2914 | -
Phospholipase A1 (phosphatidylglycerol, n-C16:0) (periplasm) | H2O + Phosphatidylglycerol dihexadecanoyl <-> H+ + Palmitate + 2-Acyl-sn-glycero-3-phosphoglycerol hexadecanoyl | cytosol | 3.1.1.32 | peg.2914 | -
Lysophospholipase L1 (2-acylglycerophosphoglycerol, n-C16:0) (periplasm) | H2O + 1-Acyl-sn-glycero-3-phosphoglycerol hexadecanoyl <-> H+ + Palmitate + Glycerophosphoglycerol | cytosol | 3.1.1.5 | peg.3716 | -
Phospholipase A2 (phosphatidylglycerol, n-C16:0) (periplasm) | H2O + Phosphatidylglycerol dihexadecanoyl <-> H+ + Palmitate + 1-Acyl-sn-glycero-3-phosphoglycerol hexadecanoyl | cytosol | 3.1.1.4 | peg.2914 | -
Phospholipase A2 (phosphatidylethanolamine, n-C16:0) (periplasm) | H2O + phosphatidylethanolamine dihexadecanoyl <-> H+ + Palmitate + 1-Acyl-sn-glycero-3-phosphoethanolamine hexadecanoyl | cytosol | 3.1.1.4 | peg.2914 | -
Lysophospholipase L2 (2-acylglycerophosphotidate, n-C16:0) | H2O + 2-hexadecanoyl-sn-glycerol 3-phosphate <-> H+ + Glycerol-3-phosphate + Palmitate | cytosol | 3.1.1.5 | peg.3716 | -
Lysophospholipase L2 (2-acylglycerophosphotidate, n-C14:0) | H2O + 2-tetradecanoyl-sn-glycerol 3-phosphate <-> H+ + Glycerol-3-phosphate + Myristic acid | cytosol | 3.1.1.5 | peg.3716 | -
isopentadecanoyl-glycerol-3-phosphate O-acyltransferase | Glycerol-3-phosphate + fa3coa -> CoA + 1-isopentadecanoyl-sn-glycerol 3-phosphate | cytosol | 2.3.1.15 | (peg.2278 and peg.2755) or (peg.3593) | -
isopentadecanoyl-1-acylglycerol-3-phosphate O-acyltransferase | fa3coa + 1-isopentadecanoyl-sn-glycerol 3-phosphate -> CoA + 1,2-diisopentadecanoyl-sn-glycerol 3-phosphate | cytosol | 2.3.1.51 | (peg.171) or (peg.545) | -
isopentadecanoyl-phosphatidate cytidylyltransferase | CTP + 1,2-diisopentadecanoyl-sn-glycerol 3-phosphate <-> PPi + CDP-1,2-diisopentadecanoylglycerol | cytosol | 2.7.7.41 | peg.2503 | -
isopentadecanoyl-CDPdiacylglycerol:sn-glycerol-3-phosphate 3-phosphatidyltransferase | Glycerol-3-phosphate + CDP-1,2-diisopentadecanoylglycerol <-> CMP + Diisopentadecanoylphosphatidylglycerophosphate | cytosol | 2.7.8.5 | peg.1480 | -
isopentadecanoyl-Phosphatidylglycerophosphate phosphohydrolase | H2O + Diisopentadecanoylphosphatidylglycerophosphate -> Phosphate + H+ + Diisopentadecanoylphosphatidylglycerol | cytosol | 3.1.3.27 | peg.1051 | -
isopentadecanoyl-CDPdiacylglycerol-serine O-phosphatidyltransferase | L-Serine + CDP-1,2-diisopentadecanoylglycerol -> CMP + H+ + Diisopentadecanoylphosphatidylserine | cytosol | 2.7.8.8 | (peg.1841) or (peg.2835) | -
isopentadecanoyl-phosphatidylserine decarboxylase | 2 H+ + Diisopentadecanoylphosphatidylserine <-> CO2 + Diisopentadecanoylphosphatidylethanolamine | cytosol | 4.1.1.65 | peg.565 | -
isopentadecanoyl-Diacylglycerol kinase | ATP + 1,2-Diisopentadecanoyl-sn-glycerol <-> ADP + 1,2-diisopentadecanoyl-sn-glycerol 3-phosphate | cytosol | 2.7.1.107 | peg.2085 | -
glycerol-3-phosphate dehydrogenase (ubiquinone-8) | Glycerol-3-phosphate + Ubiquinone-8 -> Glycerone-phosphate + Ubiquinol-8 | cytosol | 1.1.5.3, 1.1.99.5 | peg.776 | -
D-Fructose 1-phosphate D-glyceraldehyde-3-phosphate-lyase | D-fructose-1-phosphate <-> Glycerone-phosphate + D-Glyceraldehyde | cytosol | 4.1.2.13 | peg.740 | -
Glycerone phosphate phosphohydrolase (alkaline optimum) | H2O + Glycerone-phosphate -> Phosphate + H+ + Glycerone | cytosol | 3.1.3.1 | (peg.1667) or (peg.3191 and peg.3192) or (peg.658) | -
Phosphatidylglycerol synthase (n-C12:0) | Glycerol-3-phosphate + CDP-1,2-didodecanoylglycerol <-> CMP + Phosphatidylglycerophosphate didodecanoyl | cytosol | 2.7.8.5 | peg.1480 | -
phosphatidylglycerol phosphate phosphatase (n-C14:0) | H2O + Phosphatidylglycerophosphate didodecanoyl -> Phosphate + H+ + Phosphatidylglycerol didodecanoyl | cytosol | 3.1.3.27 | peg.1051 | -
Phospholipase A1 (phosphatidylglycerol, n-C12:0) (periplasm) | H2O + Phosphatidylglycerol didodecanoyl <-> H+ + ddca + 2-Acyl-sn-glycero-3-phosphoglycerol dodecanoyl | cytosol | 3.1.1.32 | peg.2914 | -
Phospholipase A1 (phosphatidylethanolamine, n-C12:0) (periplasm) | H2O + phosphatidylethanolamine didodecanoyl <-> H+ + ddca + 2-Acyl-sn-glycero-3-phosphoethanolamine dodecanoyl | cytosol | 3.1.1.32 | peg.2914 | -
Lysophospholipase L1 (2-acylglycerophosphoglycerol, n-C12:0) (periplasm) | H2O + 1-Acyl-sn-glycero-3-phosphoglycerol dodecanoyl <-> H+ + ddca + Glycerophosphoglycerol | cytosol | 3.1.1.5 | peg.3716 | -
Lysophospholipase L1 (2-acylglycerophosphoethanolamine, n-C12:0) (periplasm) | H2O + 1-Acyl-sn-glycero-3-phosphoethanolamine dodecanoyl <-> H+ + Glycerophosphoethanolamine + ddca | cytosol | 3.1.1.5 | peg.3716 | -
Lysophospholipase L2 (2-acylglycerophosphoethanolamine, n-C16:1) | H2O + 2-Acyl-sn-glycero-3-phosphoethanolamine hexadec-9-enoyl <-> H+ + Glycerophosphoethanolamine + hexadecenoate | cytosol | 3.1.1.5 | peg.3716 | -
Lysophospholipase L1 (2-acylglycerophosphoethanolamine, n-C16:1) (periplasm) | H2O + 1-Acyl-sn-glycero-3-phosphoethanolamine hexadec-9-enoyl <-> H+ + Glycerophosphoethanolamine + hexadecenoate | cytosol | 3.1.1.5 | peg.3716 | -
Lysophospholipase L1 (2-acylglycerophosphoethanolamine, n-C18:1) (periplasm) | H2O + L-2-Lysophosphatidylethanolamine <-> H+ + Glycerophosphoethanolamine + octadecenoate | cytosol | 3.1.1.5 | peg.3716 | -
Lysophospholipase L2 (2-acylglycerophosphoethanolamine, n-C18:1) | H2O + 2-Acyl-sn-glycero-3-phosphoethanolamine octadec-11-enoyl <-> H+ + Glycerophosphoethanolamine + octadecenoate | cytosol | 3.1.1.5 | peg.3716 | -
Lysophospholipase L1 (2-acylglycerophosphoethanolamine, n-C14:1) (periplasm) | H2O + 1-Acyl-sn-glycero-3-phosphoethanolamine tetradec-7-enoyl <-> H+ + Glycerophosphoethanolamine + tetradecenoate | cytosol | 3.1.1.5 | peg.3716 | -
Lysophospholipase L2 (2-acylglycerophosphoethanolamine, n-C14:1) | H2O + 2-Acyl-sn-glycero-3-phosphoethanolamine tetradec-7-enoyl <-> H+ + Glycerophosphoethanolamine + tetradecenoate | cytosol | 3.1.1.5 | peg.3716 | -
Lysophospholipase L1 (2-acylglycerophosphoethanolamine, n-C16:0) (periplasm) | H2O + 1-Acyl-sn-glycero-3-phosphoethanolamine hexadecanoyl <-> H+ + Palmitate + Glycerophosphoethanolamine | cytosol | 3.1.1.5 | peg.3716 | -
Lysophospholipase L2 (2-acylglycerophosphoethanolamine, n-C16:0) | H2O + 2-Acyl-sn-glycero-3-phosphoethanolamine (n-C16:0) <-> H+ + Palmitate + Glycerophosphoethanolamine | cytosol | 3.1.1.5 | peg.3716 | -
Hexadecanoate transport via proton symport | H+ [extracellular] + Palmitate [extracellular] <-> H+ [cytosol] + Palmitate [cytosol] | several | - | (peg.1331) or (peg.3395) | -
Phospholipase A1 (phosphatidylethanolamine, n-C16:0) (periplasm) | H2O + phosphatidylethanolamine dihexadecanoyl <-> H+ + Palmitate + 2-Acyl-sn-glycero-3-phosphoethanolamine (n-C16:0) | cytosol | 3.1.1.32 | peg.2914 | -
Lysophospholipase L1 (2-acylglycerophosphotidate, n-C16:0) (periplasm) | H2O + 1-hexadecanoyl-sn-glycerol 3-phosphate <-> H+ + Glycerol-3-phosphate + Palmitate | cytosol | 3.1.1.5 | peg.3716 | -
anteisoheptadecanoyl-glycerol-3-phosphate O-acyltransferase | Glycerol-3-phosphate + fa12coa -> CoA + 1-anteisoheptadecanoyl-sn-glycerol 3-phosphate | cytosol | 2.3.1.15 | (peg.2278 and peg.2755) or (peg.3593) | -
anteisoheptadecanoyl-1-acylglycerol-3-phosphate O-acyltransferase | fa12coa + 1-anteisoheptadecanoyl-sn-glycerol 3-phosphate -> CoA + 1,2-dianteisoheptadecanoyl-sn-glycerol 3-phosphate | cytosol | 2.3.1.51 | (peg.171) or (peg.545) | -
anteisoheptadecanoyl-phosphatidate cytidylyltransferase | CTP + 1,2-dianteisoheptadecanoyl-sn-glycerol 3-phosphate <-> PPi + CDP-1,2-dianteisoheptadecanoylglycerol | cytosol | 2.7.7.41 | peg.2503 | -
anteisoheptadecanoyl-CDPdiacylglycerol-serine O-phosphatidyltransferase | L-Serine + CDP-1,2-dianteisoheptadecanoylglycerol -> CMP + H+ + Dianteisoheptadecanoylphosphatidylserine | cytosol | 2.7.8.8 | (peg.1841) or (peg.2835) | -
anteisoheptadecanoyl-phosphatidylserine decarboxylase | 2 H+ + Dianteisoheptadecanoylphosphatidylserine <-> CO2 + Dianteisoheptadecanoylphosphatidylethanolamine | cytosol | 4.1.1.65 | peg.565 | -
Biomass | 34.7965 H2O + 40.1701 ATP + 0.00556904 NAD + 0.00556904 NADP + 0.00556904 CoA + 0.00556904 FAD + 0.00556904 Pyridoxal phosphate + 0.00556904 S-Adenosyl-L-methionine + 0.256013 L-Glutamate + 0.00556904 Mn2+ + 0.595803 Glycine + 0.00556904 Zn2+ + 0.500058 L-Alanine + 0.209101 GTP + 0.333546 L-Lysine + 0.234679 L-Aspartate + 0.00556904 Sulfate + 0.288275 L-Arginine + 0.129877 CTP + 0.256013 L-Glutamine + 0.209702 L-Serine + 0.00556904 Cu2+ + 0.149341 L-Methionine + 0.140267 UTP + 0.00556904 Ca2+ + 0.0551573 L-Tryptophan + 0.180562 L-Phenylalanine + 0.134251 L-Tyrosine + 0.0889802 L-Cysteine + 0.00556904 Cl- + 0.438657 L-Leucine + 0.0122417 dATP + 0.0926226 L-Histidine + 0.215426 L-Proline + 0.234679 L-Asparagine + 0.00556904 Co2+ + 0.411598 L-Valine + 0.246647 L-Threonine + 0.00556904 Calomide + 0.00556904 K+ + 0.00556904 Riboflavin + 0.0112524 dGTP + 0.00556904 Mg_Mg + 0.00556904 Spermidine + 0.282551 L-Isoleucine + 0.0112524 dCTP + 0.0122417 TTP + 0.0290879 Bactoprenyl diphosphate + 0.00556904 Fe2+ + 0.00556904 fe3 + 0.00556904 ACP + 0.00556904 2-Demethylmenaquinone 8 + 0.0290879 core oligosaccharide lipid A + 0.00556904 Menaquinone 8 + 0.010648 phosphatidylethanolamine dioctadecanoyl + 0.010648 Phosphatidylglycerol dioctadecanoyl + 0.0290879 Peptidoglycan polymer (n subunits) + 0.010648 Diisoheptadecanoylphosphatidylethanolamine + 0.010648 Dianteisoheptadecanoylphosphatidylethanolamine + 0.010648 Diisoheptadecanoylphosphatidylglycerol + 0.010648 Dianteisoheptadecanoylphosphatidylglycerol + 0.010648 Stearoylcardiolipin (B. subtilis) + 0.010648 Isoheptadecanoylcardiolipin (B. subtilis) + 0.010648 Anteisoheptadecanoylcardiolipin (B. subtilis) + Protein biosynthesis + DNA replication + RNA transcription -> 40 ADP + 39.9944 Phosphate + 0.602395 PPi + 40 H+ + 0.00556904 Dimethylbenzimidazole + 0.00556904 Cobinamide + Biomass + 0.00556904 apo-ACP + 0.0290879 Peptidoglycan polymer (n-1 subunits) | cytosol | - | UNIVERSAL | -
Peptidoglycan subunit synthesis | Undecaprenyl-diphospho-N-acetylmuramoyl--N-acetylglucosamine-L-ala-D-glu-meso-2-6-diaminopimeloyl-D-ala-D-ala + Peptidoglycan polymer (n-1 subunits) <-> Bactoprenyl diphosphate + Peptidoglycan polymer (n subunits) | cytosol | - | (peg.3509) or (peg.598) | -
anteisoheptadecanoyl-CDPdiacylglycerol:sn-glycerol-3-phosphate 3-phosphatidyltransferase | Glycerol-3-phosphate + CDP-1,2-dianteisoheptadecanoylglycerol <-> CMP + Dianteisoheptadecanoylphosphatidylglycerophosphate | cytosol | 2.7.8.5 | peg.1480 | -
anteisoheptadecanoyl-Phosphatidylglycerophosphate phosphohydrolase | H2O + Dianteisoheptadecanoylphosphatidylglycerophosphate -> Phosphate + H+ + Dianteisoheptadecanoylphosphatidylglycerol | cytosol | 3.1.3.27 | peg.1051 | -
anteisoheptadecanoyl-cardiolipin synthase | 2 Dianteisoheptadecanoylphosphatidylglycerol <-> Glycerol + Anteisoheptadecanoylcardiolipin (B. subtilis) | cytosol | - | peg.1307 | -
anteisopentadecanoyl-cardiolipin synthase | 2 Dianteisopentadecanoylphosphatidylglycerol <-> Glycerol + Anteisopentadecanoylcardiolipin (B. subtilis) | cytosol | - | peg.1307 | -
stearoyl-cardiolipin synthase | 2 Phosphatidylglycerol dioctadecanoyl <-> Glycerol + Stearoylcardiolipin (B. subtilis) | cytosol | - | peg.1307 | -
myristoyl-cardiolipin synthase | 2 Phosphatidylglycerol ditetradecanoyl <-> Glycerol + Myristoylcardiolipin (B. subtilis) | cytosol | - | peg.1307 | -
anteisoheptadecanoyl-Diacylglycerol kinase | ATP + 1,2-Dianteisoheptadecanoyl-sn-glycerol <-> ADP + 1,2-dianteisoheptadecanoyl-sn-glycerol 3-phosphate | cytosol | 2.7.1.107 | peg.2085 | -
Lysophospholipase L1 (2-acylglycerophosphotidate, n-C12:0) (periplasm) | H2O + 1-dodecanoyl-sn-glycerol 3-phosphate <-> H+ + Glycerol-3-phosphate + ddca | cytosol | 3.1.1.5 | peg.3716 | -
myristoyl-glycerol-3-phosphate O-acyltransferase | Glycerol-3-phosphate + Myristoyl-CoA -> CoA + 1-tetradecanoyl-sn-glycerol 3-phosphate | cytosol | 2.3.1.15 | (peg.2278 and peg.2755) or (peg.3593) | -
Phospholipase A2 (phosphatidate, n-C14:0) (periplasm) | H2O + 1,2-ditetradecanoyl-sn-glycerol 3-phosphate <-> H+ + Myristic acid + 1-tetradecanoyl-sn-glycerol 3-phosphate | cytosol | 3.1.1.4 | peg.2914 | -
Phospholipase A2 (phosphatidylglycerol, n-C14:0) (periplasm) | H2O + Phosphatidylglycerol ditetradecanoyl <-> H+ + Myristic acid + 1-Acyl-sn-glycero-3-phosphoglycerol tetradecanoyl | cytosol | 3.1.1.4 | peg.2914 | -
fatty-acid--CoA ligase (tetradecanoate) | ATP + CoA + H+ + Myristic acid -> PPi + AMP + Myristoyl-CoA | cytosol | 6.2.1.3 | (peg.2072) or (peg.2169) or (peg.2414) or (peg.3428) or (peg.80) or (peg.834) | -
myristoyl-1-acylglycerol-3-phosphate O-acyltransferase | Myristoyl-CoA + 1-tetradecanoyl-sn-glycerol 3-phosphate -> CoA + 1,2-ditetradecanoyl-sn-glycerol 3-phosphate | cytosol | 2.3.1.51 | (peg.171) or (peg.545) | -
CDP-diacylglycerol synthetase (n-C14:0) | CTP + 1,2-ditetradecanoyl-sn-glycerol 3-phosphate <-> PPi + CDP-1,2-ditetradecanoylglycerol | cytosol | 2.7.7.41 | peg.2503 | -
Phosphatidylserine syntase (n-C14:0) | L-Serine + CDP-1,2-ditetradecanoylglycerol -> CMP + H+ + phosphatidylserine ditetradecanoyl | cytosol | 2.7.8.8 | (peg.1841) or (peg.2835) | -
Phosphatidylserine decarboxylase (n-C14:0) | 2 H+ + phosphatidylserine ditetradecanoyl <-> CO2 + phosphatidylethanolamine ditetradecanoyl | cytosol | 4.1.1.65 | peg.565 | -
Phospholipase A2 (phosphatidylethanolamine, n-C14:0) (periplasm) | H2O + phosphatidylethanolamine ditetradecanoyl <-> H+ + Myristic acid + 1-Acyl-sn-glycero-3-phosphoethanolamine tetradecanoyl | cytosol | 3.1.1.4 | peg.2914 | -
Lysophospholipase L1 (2-acylglycerophosphoglycerol, n-C14:0) (periplasm) | H2O + 1-Acyl-sn-glycero-3-phosphoglycerol tetradecanoyl <-> H+ + Glycerophosphoglycerol + Myristic acid | cytosol | 3.1.1.5 | peg.3716 | -
Lysophospholipase L2 (2-acylglycerophosphoglycerol, n-C18:1) | H2O + 2-Acyl-sn-glycero-3-phosphoglycerol octadec-11-enoyl <-> H+ + Glycerophosphoglycerol + octadecenoate | cytosol | 3.1.1.5 | peg.3716 | -
Lysophospholipase L1 (2-acylglycerophosphoglycerol, n-C16:1) (periplasm) | H2O + 1-Acyl-sn-glycero-3-phosphoglycerol hexadec-9-enoyl <-> H+ + Glycerophosphoglycerol + hexadecenoate | cytosol | 3.1.1.5 | peg.3716 | -
Lysophospholipase L1 (2-acylglycerophosphoglycerol, n-C18:1) (periplasm) | H2O + 1-Acyl-sn-glycero-3-phosphoglycerol octadec-11-enoyl <-> H+ + Glycerophosphoglycerol + octadecenoate | cytosol | 3.1.1.5 | peg.3716 | -
Lysophospholipase L2 (2-acylglycerophosphoglycerol, n-C12:0) | H2O + 2-Acyl-sn-glycero-3-phosphoglycerol dodecanoyl <-> H+ + ddca + Glycerophosphoglycerol | cytosol | 3.1.1.5 | peg.3716 | -
Phospholipase A2 (phosphatidylethanolamine, n-C12:0) (periplasm) | H2O + phosphatidylethanolamine didodecanoyl <-> H+ + ddca + 1-Acyl-sn-glycero-3-phosphoethanolamine dodecanoyl | cytosol | 3.1.1.4 | peg.2914 | -
Phospholipase A1 (phosphatidate, n-C12:0) (periplasm) | H2O + 1,2-didodecanoyl-sn-glycerol 3-phosphate <-> H+ + ddca + 2-dodecanoyl-sn-glycerol 3-phosphate | cytosol | 3.1.1.32 | peg.2914 | -
Lysophospholipase L2 (2-acylglycerophosphotidate, n-C12:0) | H2O + 2-dodecanoyl-sn-glycerol 3-phosphate <-> H+ + Glycerol-3-phosphate + ddca | cytosol | 3.1.1.5 | peg.3716 | -
glycerol-3-phosphate acyltransferase (C16:0) | Glycerol-3-phosphate + Palmitoyl-ACP -> ACP + 1-hexadecanoyl-sn-glycerol 3-phosphate | cytosol | 2.3.1.15 | (peg.2278 and peg.2755) or (peg.3593) | -
13-methyl-tetra-decanoyl-ACP:[acyl-carrier-protein] transferase | CoA + 13-methyl-tetra-decanoyl-ACP <-> fa3coa + ACP | cytosol | 2.3.1.0 | peg.2276 | -
12-methyl-tetra-decanoyl-ACP:[acyl-carrier-protein] transferase | CoA + 12-methyl-tetra-decanoyl-ACP <-> fa4coa + ACP | cytosol | 2.3.1.0 | peg.2276 | -
anteisopentadecanoyl-glycerol-3-phosphate O-acyltransferase | Glycerol-3-phosphate + fa4coa -> CoA + 1-anteisopentadecanoyl-sn-glycerol 3-phosphate | cytosol | 2.3.1.15 | (peg.2278 and peg.2755) or (peg.3593) | -
anteisopentadecanoyl-1-acylglycerol-3-phosphate O-acyltransferase | fa4coa + 1-anteisopentadecanoyl-sn-glycerol 3-phosphate -> CoA + 1,2-dianteisopentadecanoyl-sn-glycerol 3-phosphate | cytosol | 2.3.1.51 | (peg.171) or (peg.545) | -
anteisopentadecanoyl-Diacylglycerol kinase | ATP + 1,2-Dianteisopentadecanoyl-sn-glycerol <-> ADP + 1,2-dianteisopentadecanoyl-sn-glycerol 3-phosphate | cytosol | 2.7.1.107 | peg.2085 | -
anteisopentadecanoyl-phosphatidate cytidylyltransferase | CTP + 1,2-dianteisopentadecanoyl-sn-glycerol 3-phosphate <-> PPi + CDP-1,2-dianteisopentadecanoylglycerol | cytosol | 2.7.7.41 | peg.2503 | -
anteisopentadecanoyl-CDPdiacylglycerol-serine O-phosphatidyltransferase | L-Serine + CDP-1,2-dianteisopentadecanoylglycerol -> CMP + H+ + Dianteisopentadecanoylphosphatidylserine | cytosol | 2.7.8.8 | (peg.1841) or (peg.2835) | -
anteisopentadecanoyl-phosphatidylserine decarboxylase | 2 H+ + Dianteisopentadecanoylphosphatidylserine <-> CO2 + Dianteisopentadecanoylphosphatidylethanolamine | cytosol | 4.1.1.65 | peg.565 | -
anteisopentadecanoyl-CDPdiacylglycerol:sn-glycerol-3-phosphate 3-phosphatidyltransferase | Glycerol-3-phosphate + CDP-1,2-dianteisopentadecanoylglycerol <-> CMP + Dianteisopentadecanoylphosphatidylglycerophosphate | cytosol | 2.7.8.5 | peg.1480 | -
anteisopentadecanoyl-Phosphatidylglycerophosphate phosphohydrolase | H2O + Dianteisopentadecanoylphosphatidylglycerophosphate -> Phosphate + H+ + Dianteisopentadecanoylphosphatidylglycerol | cytosol | 3.1.3.27 | peg.1051 | -
2-methylbutanoyl-CoA:[acyl-carrier-protein] transferase | 2-Methylbutyryl-CoA + ACP <-> CoA + 2-methylbutyryl-ACP | cytosol | 2.3.1.0 | peg.2276 | -
4-methyl-3-oxo-hexanoyl-ACP:malonyl-[acyl-carrier-protein] C-acyltransferase (decarboxylating) | H+ + Malonyl-acyl-carrierprotein- + 2-methylbutyryl-ACP -> CO2 + ACP + 4-methyl-3-oxo-hexanoyl-ACP | cytosol | 2.3.1.0 | (peg.2273 and peg.2277) or (peg.2273 and peg.2416) | -
tetradecanoyl-ACP:[acyl-carrier-protein] transferase | CoA + Myristoyl-ACP <-> Myristoyl-CoA + ACP | cytosol | 2.3.1.1 | peg.2276 | -
14-methyl-hexa-decanoyl-ACP:[acyl-carrier-protein] transferase | CoA + 14-methyl-hexa-decanoyl-ACP <-> fa12coa + ACP | cytosol | 2.3.1.0 | peg.2276 | -
15-methyl-hexa-decanoyl-ACP:[acyl-carrier-protein] transferase | CoA + 15-methyl-hexa-decanoyl-ACP <-> fa11coa + ACP | cytosol | 2.3.1.0 | peg.2276 | -
isoheptadecanoyl-glycerol-3-phosphate O-acyltransferase | Glycerol-3-phosphate + fa11coa -> CoA + 1-isoheptadecanoyl-sn-glycerol 3-phosphate | cytosol | 2.3.1.15 | (peg.2278 and peg.2755) or (peg.3593) | -
stearyl-ACP:[acyl-carrier-protein] transferase | CoA + Octodecanoyl-ACP <-> strcoa + ACP | cytosol | 2.3.1.3 | peg.2276 | -
stearoyl-glycerol-3-phosphate O-acyltransferase | Glycerol-3-phosphate + strcoa -> CoA + 1-octadecanoyl-sn-glycerol 3-phosphate | cytosol | 2.3.1.15 | (peg.2278 and peg.2755) or (peg.3593) | -
Lysophospholipase L1 (2-acylglycerophosphotidate, n-C18:0) (periplasm) | H2O + 1-octadecanoyl-sn-glycerol 3-phosphate <-> H+ + Glycerol-3-phosphate + ocdca | cytosol | 3.1.1.5 | peg.3716 | -
Phosphatidylglycerol synthase (n-C16:0) | Glycerol-3-phosphate + CDP-1,2-dihexadecanoylglycerol <-> CMP + Phosphatidylglycerophosphate dihexadecanoyl | cytosol | 2.7.8.5 | peg.1480 | -
phosphatidylglycerol phosphate phosphatase (n-C16:0) | H2O + Phosphatidylglycerophosphate dihexadecanoyl -> Phosphate + H+ + Phosphatidylglycerol dihexadecanoyl | cytosol | 3.1.3.27 | peg.1051 | -
glycerol-3-phosphate acyltransferase (C14:1) | Glycerol-3-phosphate + Tetradecenoyl-ACP -> ACP + 1-tetradec-7-enoyl-sn-glycerol 3-phosphate | cytosol | 2.3.1.15 | (peg.2278 and peg.2755) or (peg.3593) | -